One subsystem of AGORA2 Yersinia enterocolitica FORC 002, a genome-scale metabolic model of Yersinia enterocolitica FORC 002, version 2.01: 9 reactions and 9 genes.

1. 4-amino-5-hydroxymethyl-2-methylpyrimidine synthetase
   5-amino-1-(5-phospho-D-ribosyl)imidazole + H2O => 4-Amino-5-hydroxymethyl-2-methylpyrimidine + glycolaldehyde + 0.5 O2 + phosphate  (cytosol)
   Genes: Yersinia_enterocolitica_FORC_002__.RAST.CDS.308

2. hydroxymethylpyrimidine kinase (ATP), EC 2.7.1.49
   4-Amino-5-hydroxymethyl-2-methylpyrimidine + ATP => 4-Amino-2-methyl-5-phosphomethylpyrimidine + ADP + H+  (cytosol)
   Genes: Yersinia_enterocolitica_FORC_002__.RAST.CDS.3241

3. phosphomethylpyrimidine kinase, EC 2.7.4.7
   4-Amino-2-methyl-5-phosphomethylpyrimidine + ATP => 2-Methyl-4-amino-5-hydroxymethylpyrimidine diphosphate + ADP  (cytosol)
   Genes: Yersinia_enterocolitica_FORC_002__.RAST.CDS.3241

4. thiamine-phosphate diphosphorylase, EC 2.5.1.3
   2-Methyl-4-amino-5-hydroxymethylpyrimidine diphosphate + 4-Methyl-5-(2-phosphoethyl)-thiazole + H+ => Diphosphate + Thiamin monophosphate  (cytosol)
   Genes: Yersinia_enterocolitica_FORC_002__.RAST.CDS.307

5. thiamine-phosphate kinase, EC 2.7.4.16
   ATP + Thiamin monophosphate => ADP + Thiamine diphosphate  (cytosol)
   Genes: Yersinia_enterocolitica_FORC_002__.RAST.CDS.1053

6. 4-amino-2-methyl-5-phosphomethylpyrimidine synthetase
   5-amino-1-(5-phospho-D-ribosyl)imidazole + H2O + NAD+ => 4-Amino-2-methyl-5-phosphomethylpyrimidine + 2 Formate + 3 H+ + NADH  (cytosol)

7. hydroxyethylthiazole kinase, EC 2.7.1.50
   4-Methyl-5-(2-hydroxyethyl)-thiazole + ATP => 4-Methyl-5-(2-phosphoethyl)-thiazole + ADP + H+  (cytosol)
   Genes: Yersinia_enterocolitica_FORC_002__.RAST.CDS.3713

8. thiazole phosphate synthesis
   ATP + L-cysteine + 1-deoxy-D-xylulose 5-phosphate + L-tyrosine => 4-Hydroxy-benzyl alcohol + 4-Methyl-5-(2-phosphoethyl)-thiazole + L-alanine + AMP + CO2 + H2O + H+ + Diphosphate  (cytosol)
   Genes: unknown genes and Yersinia_enterocolitica_FORC_002__.RAST.CDS.305 and Yersinia_enterocolitica_FORC_002__.RAST.CDS.304 and unknown gene and Yersinia_enterocolitica_FORC_002__.RAST.CDS.306

9. thiamine kinase, EC 2.7.1.89
   ATP + Thiamin => ADP + H+ + Thiamin monophosphate  (cytosol)
   Genes: Yersinia_enterocolitica_FORC_002__.RAST.CDS.2613

Genes: Yersinia_enterocolitica_FORC_002__.RAST.CDS.308, Yersinia_enterocolitica_FORC_002__.RAST.CDS.3713, Yersinia_enterocolitica_FORC_002__.RAST.CDS.3241, Yersinia_enterocolitica_FORC_002__.RAST.CDS.305, Yersinia_enterocolitica_FORC_002__.RAST.CDS.304, Yersinia_enterocolitica_FORC_002__.RAST.CDS.306, Yersinia_enterocolitica_FORC_002__.RAST.CDS.2613, Yersinia_enterocolitica_FORC_002__.RAST.CDS.1053, Yersinia_enterocolitica_FORC_002__.RAST.CDS.307

Subsystem: Thiamine metabolism